Serinicoccus-marinus (paromita98/RECONSTRUCTION-OF-GENOME-SCALE-METABOLIC-MODEL): bisabolene biosynthesis (engineered)
Organism: Serinicoccus marinus
4 reactions and 1 gene.

- Isopentenyldiphosphate <-> DMAPP in the cytosol. Isopentenyl-diphosphate delta3-delta2-isomerase (EC 5.3.3.2), no gene assigned.
- Isopentenyldiphosphate + DMAPP <-> PPi + H+ + Geranyldiphosphate in the cytosol. Dimethylallyl-diphosphate:isopentenyl-diphosphate (EC 2.5.1.1), no gene assigned.
- Isopentenyldiphosphate + Geranyldiphosphate -> PPi + H+ + Farnesyldiphosphate in the cytosol. Geranyl-diphosphate:isopentenyl-diphosphate geranyltrans-transferase (EC 2.5.1.10), encoded by NZ_CP043808_1_2600731_2599832.
- Isopentenyl phosphate <-> DMAP in the cytosol. Isopentenyl phosphate isomerase (EC 5.3.3.2), no gene assigned.